Metabolic pathways - Gibbsiella quercinecans (part 7 of 9)
KEGG pathway gqu01100
Organism: Gibbsiella quercinecans (Prokaryotes > Bacteria > Enterobacteria > Gibbsiella)
Projected from a reference pathway through KEGG orthologs, so not all of it need apply to this organism.

Further reactions:
  Deoxyguanosine <=> dGMP. dGMP + H2O <=> Deoxyguanosine + Orthophosphate (R01968, EC 3.1.3.5, 3.1.3.89). Catalysed by 5'-nucleotidase: AWC35_05575; 5'/3'-nucleotidase: surE; 5'-deoxynucleotidase: AWC35_19725; 5'-nucleotidase / UDP-sugar diphosphatase: ushA.
  Deoxyguanosine <=> Guanine. Deoxyguanosine + Orthophosphate <=> Guanine + 2-Deoxy-D-ribose 1-phosphate (R01969, EC 2.4.2.1). Catalysed by purine-nucleoside phosphorylase: deoD.
  GTP <=> dGTP. GTP + Formate <=> dGTP + CO2 + H2O (R11633, EC 1.1.98.6). Catalysed by ribonucleoside-triphosphate reductase (formate): AWC35_09065.
  Dihydrofolate <=> Folate. Dihydrofolate + NAD+ <=> Folate + NADH + H+ (R02235, EC 1.5.1.3). Catalysed by dihydrofolate reductase: folA.
  Folate <=> Tetrahydrofolate. Tetrahydrofolate + 2 NAD+ <=> Folate + 2 NADH + 2 H+ (R00937, EC 1.5.1.3). Catalysed by dihydrofolate reductase: folA.
  Tetrahydrofolate <=> 10-Formyltetrahydrofolate. 10-Formyltetrahydrofolate + H2O <=> Formate + Tetrahydrofolate (R00944, EC 3.5.1.10). Catalysed by formyltetrahydrofolate deformylase: AWC35_00070.
  Folinic acid <=> 5,10-Methenyltetrahydrofolate. ATP + Folinic acid + H+ <=> ADP + Orthophosphate + 5,10-Methenyltetrahydrofolate (R02301, EC 6.3.3.2). Catalysed by 5-formyltetrahydrofolate cyclo-ligase: AWC35_16170.
  Tetrahydrofolate <=> 10-Formyltetrahydrofolate. L-Methionyl-tRNA + 10-Formyltetrahydrofolate <=> Tetrahydrofolate + N-Formylmethionyl-tRNA (R03940, EC 2.1.2.9). Catalysed by methionyl-tRNA formyltransferase: fmt (AWC35_13290).
  Tetrahydrofolate <=> 5,10-Methenyltetrahydrofolate. 5'-Phosphoribosylglycinamide + 5,10-Methenyltetrahydrofolate + H2O <=> 5'-Phosphoribosyl-N-formylglycinamide + Tetrahydrofolate (R04326, EC 2.1.2.2). Catalysed by phosphoribosylglycinamide formyltransferase 1: purN.
  Folate <=> Tetrahydrofolate. Tetrahydrofolate + 2 NADP+ <=> Folate + 2 NADPH + 2 H+ (R00940, EC 1.5.1.3). Catalysed by dihydrofolate reductase: folA.
  Dihydrofolate <=> Folate. Dihydrofolate + NADP+ <=> Folate + NADPH + H+ (R02236, EC 1.5.1.3). Catalysed by dihydrofolate reductase: folA.
  Thiosulfate <=> Sulfite. Thiosulfate + Cyanide ion <=> Sulfite + Thiocyanate (R01931, EC 2.8.1.1). Catalysed by thiosulfate/3-mercaptopyruvate sulfurtransferase: sseA; thiosulfate sulfurtransferase: glpE (AWC35_12495).
  P1,P4-Bis(5'-adenosyl)tetraphosphate <=> ADP. P1,P4-Bis(5'-adenosyl)tetraphosphate + H2O <=> 2 ADP (R00125, EC 3.6.1.41). Catalysed by bis(5'-nucleosyl)-tetraphosphatase (symmetrical): apaH (AWC35_08720).
  AMP <=> Adenine. AMP + H2O <=> Adenine + D-Ribose 5-phosphate (R00182, EC 3.2.2.4). Catalysed by AMP nucleosidase: AWC35_21020; pyrimidine/purine-5'-nucleotide nucleosidase: AWC35_16705.
  Adenosine <=> Adenine. Adenosine + Orthophosphate <=> Adenine + alpha-D-Ribose 1-phosphate (R01561, EC 2.4.2.1). Catalysed by purine-nucleoside phosphorylase: deoD; purine-nucleoside/S-methyl-5'-thioadenosine phosphorylase / adenosine deaminase: AWC35_08010; purine/pyrimidine-nucleoside phosphorylase: AWC35_06630.
  AMP <=> Adenine. AMP + Diphosphate <=> Adenine + 5-Phospho-alpha-D-ribose 1-diphosphate (R00190, EC 2.4.2.7). Catalysed by adenine phosphoribosyltransferase: AWC35_06210.
  ATP <=> AMP. ATP + H2O <=> AMP + Diphosphate (R00087, EC 3.6.1.9). Catalysed by nucleoside triphosphate diphosphatase: mazG.
  ATP <=> 3',5'-Cyclic AMP. ATP <=> 3',5'-Cyclic AMP + Diphosphate (R00089, EC 4.6.1.1). Catalysed by adenylate cyclase, class 1: cyaA.
  3',5'-Cyclic AMP <=> AMP. 3',5'-Cyclic AMP + H2O <=> AMP (R00191, EC 3.1.4.17, 3.1.4.53). Catalysed by 3',5'-cyclic-nucleotide phosphodiesterase: AWC35_05490; 3',5'-cyclic-AMP phosphodiesterase: AWC35_14310, AWC35_15340.
  dATP <=> dADP. dATP + Pyruvate <=> dADP + Phosphoenolpyruvate (R01138, EC 2.7.1.40). Catalysed by pyruvate kinase: AWC35_00415, AWC35_23115.
  dADP <=> dAMP. ATP + dAMP <=> ADP + dADP (R01547, EC 2.7.4.3). Catalysed by adenylate kinase: adk.
  dAMP <=> Deoxyadenosine. dAMP + H2O <=> Deoxyadenosine + Orthophosphate (R02088, EC 3.1.3.5, 3.1.3.89). Catalysed by 5'-nucleotidase: AWC35_05575; 5'/3'-nucleotidase: surE; 5'-deoxynucleotidase: AWC35_19725; 5'-nucleotidase / UDP-sugar diphosphatase: ushA.
  Deoxyadenosine <=> Deoxyinosine. Deoxyadenosine + H2O <=> Deoxyinosine + Ammonia (R02556, EC 3.5.4.4). Catalysed by adenosine deaminase: AWC35_23415.
  Deoxyadenosine <=> Adenine. Deoxyadenosine + Orthophosphate <=> Adenine + 2-Deoxy-D-ribose 1-phosphate (R02557, EC 2.4.2.1). Catalysed by purine-nucleoside phosphorylase: deoD.
  ATP <=> dATP. ATP + Formate <=> dATP + CO2 + H2O (R11634, EC 1.1.98.6). Catalysed by ribonucleoside-triphosphate reductase (formate): AWC35_09065.
  Dimethyl sulfone <=> Methanesulfonic acid. Dimethyl sulfone + 2 Reduced FMN + 2 Oxygen <=> Methanesulfonic acid + Formaldehyde + 2 FMN + 2 H2O (R10203, EC 1.14.14.35). Catalysed by dimethylsulfone monooxygenase: AWC35_01430, AWC35_20775.
  Methanesulfonic acid <=> Sulfite. Methanesulfonic acid + Reduced FMN + Oxygen <=> FMN + Sulfite + H2O + Formaldehyde (R10206, EC 1.14.14.34, 1.14.14.5). Catalysed by FMN reductase: AWC35_20330; alkanesulfonate monooxygenase: AWC35_01435, AWC35_21280.
  L-Methionine <=> L-Methionine S-oxide. L-Methionine + Thioredoxin disulfide + H2O <=> L-Methionine S-oxide + Thioredoxin (R02025, EC 1.8.4.14). Catalysed by L-methionine (R)-S-oxide reductase: AWC35_22760.
  Cob(I)yrinate a,c diamide <=> Adenosyl cobyrinate a,c diamide. Cob(I)yrinate a,c diamide + ATP <=> Adenosyl cobyrinate a,c diamide + Triphosphate (R05220, EC 2.5.1.17). Catalysed by cob(I)alamin adenosyltransferase: AWC35_24415.
  1-(5'-Phosphoribosyl)-5-amino-4-imidazolecarboxamide <=> 5-Amino-4-imidazolecarboxyamide. 1-(5'-Phosphoribosyl)-5-amino-4-imidazolecarboxamide + Diphosphate <=> 5-Amino-4-imidazolecarboxyamide + 5-Phospho-alpha-D-ribose 1-diphosphate (R04378, EC 2.4.2.7). Catalysed by adenine phosphoribosyltransferase: AWC35_06210.
  IMP <=> Inosine. ATP + Inosine <=> ADP + IMP (R01131, EC 2.7.1.73). Catalysed by inosine kinase: AWC35_06165.
  Hypoxanthine <=> Deoxyinosine. Deoxyinosine + Orthophosphate <=> Hypoxanthine + 2-Deoxy-D-ribose 1-phosphate (R02748, EC 2.4.2.1). Catalysed by purine-nucleoside phosphorylase: deoD.
  IMP <=> Hypoxanthine. IMP + Diphosphate <=> Hypoxanthine + 5-Phospho-alpha-D-ribose 1-diphosphate (R01132, EC 2.4.2.8). Catalysed by hypoxanthine phosphoribosyltransferase: AWC35_15965.
  IMP <=> GMP. IMP + Ammonia + NADP+ <=> GMP + NADPH + H+ (R01134, EC 1.7.1.7). Catalysed by GMP reductase: AWC35_08450.
  Dimethylallyl diphosphate <=> tRNA containing 6-isopentenyladenosine. Dimethylallyl diphosphate + tRNA adenine <=> Diphosphate + tRNA containing 6-isopentenyladenosine (R01122, EC 2.5.1.75). Catalysed by tRNA dimethylallyltransferase: miaA (AWC35_09430).
  3-Methyl-2-oxobutanoic acid <=> L-Valine. L-Valine + Pyruvate <=> 3-Methyl-2-oxobutanoic acid + L-Alanine (R01215, EC 2.6.1.66). Catalysed by valine--pyruvate aminotransferase: avtA (AWC35_11295); alanine-synthesizing transaminase: AWC35_19735.
  2-Oxobutanoate <=> Propanoyl-CoA. 2-Oxobutanoate + CoA <=> Propanoyl-CoA + Formate (R06987, EC 2.3.1.54). Catalysed by formate C-acetyltransferase: AWC35_20155.
  alpha-D-Glucose <=> D-Fructose (R00878, EC 5.3.1.5). Catalysed by xylose isomerase: AWC35_02910, AWC35_11040.
  D-Fructose <=> D-Fructose 6-phosphate. ATP + D-Fructose <=> ADP + D-Fructose 6-phosphate (R00760, EC 2.7.1.4). Catalysed by fructokinase: AWC35_07420, AWC35_14485, AWC35_15475.
  D-Fructose 1-phosphate <=> Glycerone phosphate. D-Fructose 1-phosphate <=> Glycerone phosphate + D-Glyceraldehyde (R02568, EC 4.1.2.13). Catalysed by fructose-bisphosphate aldolase, class II: AWC35_01840, AWC35_14490, AWC35_14495, AWC35_14635, AWC35_16130; fructose-bisphosphate aldolase, class I: AWC35_18325.
  D-Fructose 1-phosphate <=> D-Fructose 1,6-bisphosphate. ATP + D-Fructose 1-phosphate <=> ADP + D-Fructose 1,6-bisphosphate (R13203, EC 2.7.1.56). Catalysed by 1-phosphofructokinase: fruK (AWC35_03690).
  D-Mannose <=> D-Mannose 6-phosphate. Protein N(pi)-phospho-L-histidine + D-Mannose <=> Protein histidine + D-Mannose 6-phosphate (R02630, EC 2.7.1.191). Catalysed by mannose PTS system EIIAB component: AWC35_22400; mannose PTS system EIIC component: AWC35_02145, AWC35_22395; mannose PTS system EIID component: AWC35_02140, AWC35_22390.
  D-Fructose <=> D-Fructose 1-phosphate. Protein N(pi)-phospho-L-histidine + D-Fructose <=> Protein histidine + D-Fructose 1-phosphate (R03232, EC 2.7.1.202). Catalysed by fructose PTS system EIIA component: AWC35_01855, AWC35_14510, AWC35_14645; fructose PTS system EIIB component: AWC35_01850, AWC35_14505; fructose PTS system EIIBC or EIIC component: AWC35_01845, AWC35_03685, AWC35_14500, AWC35_14640.
  alpha-D-Glucose <=> beta-D-Glucose (R01602, EC 5.1.3.3). Catalysed by aldose 1-epimerase: galM.
  beta-D-Glucose <=> beta-D-Glucose 6-phosphate. ATP + beta-D-Glucose <=> ADP + beta-D-Glucose 6-phosphate (R01600, EC 2.7.1.2). Catalysed by glucokinase: glk.
  alpha-D-Glucose <=> Dextrin. Dextrin + H2O <=> D-Glucose + Dextrin (R01791, EC 3.2.1.10). Catalysed by oligo-1,6-glucosidase: AWC35_02130, AWC35_18230.
  alpha-D-Glucose 6-phosphate <=> alpha-D-Glucose. Protein N(pi)-phospho-L-histidine + D-Glucose <=> Protein histidine + alpha-D-Glucose 6-phosphate (R02738, EC 2.7.1.199). Catalysed by sugar PTS system EIIA component: AWC35_18860; glucose PTS system EIICB or EIICBA component: AWC35_01045; maltose/glucose PTS system EIICB component: AWC35_18005.
  CTP <=> CMP. CTP + H2O <=> CMP + Diphosphate (R00515, EC 3.6.1.65, 3.6.1.9). Catalysed by nucleoside triphosphate diphosphatase: mazG; (d)CTP diphosphatase: AWC35_00110.
  CMP <=> Cytosine. CMP + H2O <=> Cytosine + D-Ribose 5-phosphate (R00510, EC 3.2.2.10). Catalysed by pyrimidine/purine-5'-nucleotide nucleosidase: AWC35_16705.
  CMP <=> Cytidine. CMP + H2O <=> Cytidine + Orthophosphate (R00511, EC 3.1.3.5). Catalysed by 5'-nucleotidase: AWC35_05575; 5'/3'-nucleotidase: surE; 5'-nucleotidase / UDP-sugar diphosphatase: ushA.
  Cytidine <=> Uridine. Cytidine + H2O <=> Uridine + Ammonia (R01878, EC 3.5.4.5). Catalysed by cytidine deaminase: AWC35_04385.
  Uracil <=> Cytosine. Cytosine + H2O <=> Uracil + Ammonia (R00974, EC 3.5.4.1). Catalysed by cytosine/creatinine deaminase: AWC35_05895, AWC35_12890.
  Cytidine <=> Cytosine. Cytidine + Orthophosphate <=> Cytosine + alpha-D-Ribose 1-phosphate (R02296, EC 2.4.2.2). Catalysed by purine/pyrimidine-nucleoside phosphorylase: AWC35_06630.
  CMP <=> Cytidine. ATP + Cytidine <=> ADP + CMP (R00513, EC 2.7.1.48). Catalysed by uridine kinase: AWC35_04325.
  CMP <=> Cytidine. UTP + Cytidine <=> UDP + CMP (R00516). Catalysed by uridine kinase: AWC35_04325.
  CMP <=> Cytidine. GTP + Cytidine <=> GDP + CMP (R00517, EC 2.7.1.48). Catalysed by uridine kinase: AWC35_04325.
  CMP <=> Cytidine. dATP + Cytidine <=> dADP + CMP (R01548). Catalysed by uridine kinase: AWC35_04325.
  CMP <=> Cytidine. dGTP + Cytidine <=> dGDP + CMP (R02091). Catalysed by uridine kinase: AWC35_04325.
  CMP <=> Cytidine. dCTP + Cytidine <=> dCDP + CMP (R02371). Catalysed by uridine kinase: AWC35_04325.
  CMP <=> Cytidine. dUTP + Cytidine <=> dUDP + CMP (R02372). Catalysed by uridine kinase: AWC35_04325.
  CDP <=> CMP. ATP + CMP <=> ADP + CDP (R00512, EC 2.7.4.25). Catalysed by CMP/dCMP kinase: AWC35_20190.
  dCTP <=> dCMP. dCTP + H2O <=> dCMP + Diphosphate (R01668, EC 3.6.1.65). Catalysed by (d)CTP diphosphatase: AWC35_00110.
  dCTP <=> dUTP. dCTP + H2O <=> dUTP + Ammonia (R02325, EC 3.5.4.13). Catalysed by dCTP deaminase: AWC35_04320.
  dUDP <=> dUMP. ATP + dUMP <=> ADP + dUDP (R02098, EC 2.7.4.9). Catalysed by dTMP kinase: AWC35_01060.
  dUTP <=> UTP. UTP + Formate <=> dUTP + CO2 + H2O (R11635, EC 1.1.98.6). Catalysed by ribonucleoside-triphosphate reductase (formate): AWC35_09065.
  CTP <=> dCTP. CTP + Formate <=> dCTP + CO2 + H2O (R11636, EC 1.1.98.6). Catalysed by ribonucleoside-triphosphate reductase (formate): AWC35_09065.
  (S)-5-Amino-3-oxohexanoic acid <=> L-3-Aminobutyryl-CoA. (S)-5-Amino-3-oxohexanoic acid + Acetyl-CoA <=> L-3-Aminobutyryl-CoA + Acetoacetate (R10564, EC 2.3.1.247). Catalysed by 3-keto-5-aminohexanoate cleavage enzyme: AWC35_17960.
  D-Lysine <=> 6-Amino-2-oxohexanoate. D-Lysine + 2-Oxo acid <=> 6-Amino-2-oxohexanoate + D-Amino acid (R02851, EC 2.6.1.21). Catalysed by D-alanine transaminase: AWC35_20870, AWC35_21325.
  L-Serine <=> D-Serine (R00589, EC 5.1.1.10). Catalysed by amino-acid racemase: AWC35_19145; amino-acid racemase: AWC35_02940.
  D-Serine <=> Pyruvate. D-Serine <=> Pyruvate + Ammonia (R00221, EC 4.3.1.18). Catalysed by D-serine dehydratase: AWC35_18195, AWC35_18790.
  L-Serine <=> Dehydroalanine. L-Serine <=> Dehydroalanine + H2O (R00590, EC 4.3.1.17). Catalysed by L-serine dehydratase: AWC35_22415.
  L-Serine <=> 5,10-Methylenetetrahydromethanopterin. L-Serine + 5,6,7,8-Tetrahydromethanopterin <=> 5,10-Methylenetetrahydromethanopterin + Glycine + H2O (R09099, EC 2.1.2.1). Catalysed by glycine hydroxymethyltransferase: glyA, AWC35_17580.
  D-Glycerate <=> 2-Hydroxy-3-oxopropanoate. D-Glycerate + NAD+ <=> 2-Hydroxy-3-oxopropanoate + NADH + H+ (R01745, EC 1.1.1.60). Catalysed by 2-hydroxy-3-oxopropionate reductase: garR (AWC35_02240), garR (AWC35_22940).
  D-Glycerate <=> 2-Hydroxy-3-oxopropanoate. D-Glycerate + NADP+ <=> 2-Hydroxy-3-oxopropanoate + NADPH + H+ (R01747, EC 1.1.1.60). Catalysed by 2-hydroxy-3-oxopropionate reductase: garR.
  Chitobiose <=> N-Acetyl-D-glucosamine. Chitobiose + H2O <=> 2 N-Acetyl-D-glucosamine (R00022, EC 3.2.1.52). Catalysed by beta-N-acetylhexosaminidase: AWC35_00975; hexosaminidase: AWC35_05540.
  Uroporphyrinogen I <=> Coproporphyrinogen I. Uroporphyrinogen I <=> Coproporphyrinogen I + 4 CO2 (R04972, EC 4.1.1.37). Catalysed by uroporphyrinogen decarboxylase: hemE.
  Heme <=> Heme O. Heme + H2O + trans,trans-Farnesyl diphosphate <=> Heme O + Diphosphate (R07411, EC 2.5.1.141). Catalysed by heme o synthase: AWC35_06435.
  Hydroxyproline <=> L-1-Pyrroline-3-hydroxy-5-carboxylate. Hydroxyproline + NAD+ <=> L-1-Pyrroline-3-hydroxy-5-carboxylate + NADH + H+ (R03291, EC 1.5.1.2). Catalysed by pyrroline-5-carboxylate reductase: AWC35_13720, AWC35_15800.
  Hydroxyproline <=> L-1-Pyrroline-3-hydroxy-5-carboxylate. Hydroxyproline + NADP+ <=> L-1-Pyrroline-3-hydroxy-5-carboxylate + NADPH + H+ (R03293, EC 1.5.1.2). Catalysed by pyrroline-5-carboxylate reductase: AWC35_13720, AWC35_15800.
  alpha-D-Ribose 1-phosphate <=> D-Ribose 5-phosphate (R01057, EC 5.4.2.2, 5.4.2.7). Catalysed by phosphoglucomutase: AWC35_05510; phosphopentomutase: AWC35_08955.
  UMP <=> UTP. UTP + H2O <=> UMP + Diphosphate (R00662, EC 3.6.1.9). Catalysed by nucleoside triphosphate diphosphatase: mazG.
  UMP <=> Uridine. UMP + H2O <=> Uridine + Orthophosphate (R00963, EC 3.1.3.5). Catalysed by 5'-nucleotidase: AWC35_05575; 5'/3'-nucleotidase: surE; 5'-nucleotidase / UDP-sugar diphosphatase: ushA.
  UMP <=> Uracil. UMP + Diphosphate <=> Uracil + 5-Phospho-alpha-D-ribose 1-diphosphate (R00966, EC 2.4.2.9). Catalysed by uracil phosphoribosyltransferase: upp (AWC35_18480).
  UMP <=> Uridine. UTP + Uridine <=> UDP + UMP (R00967). Catalysed by uridine kinase: AWC35_04325.
  UMP <=> Uridine. GTP + Uridine <=> GDP + UMP (R00968, EC 2.7.1.48). Catalysed by uridine kinase: AWC35_04325.
  UMP <=> Uridine. ITP + Uridine <=> IDP + UMP (R00970). Catalysed by uridine kinase: AWC35_04325.
  UMP <=> Uridine. dGTP + Uridine <=> dGDP + UMP (R01880). Catalysed by uridine kinase: AWC35_04325.
  UMP <=> Uridine. dTTP + Uridine <=> dTDP + UMP (R02097). Catalysed by uridine kinase: AWC35_04325.
  UMP <=> Uridine. dCTP + Uridine <=> dCDP + UMP (R02327). Catalysed by uridine kinase: AWC35_04325.
  UMP <=> Uridine. dUTP + Uridine <=> dUDP + UMP (R02332). Catalysed by uridine kinase: AWC35_04325.
  UMP <=> Uracil. UMP + H2O <=> Uracil + D-Ribose 5-phosphate (R12955, EC 3.2.2.10). Catalysed by pyrimidine/purine-5'-nucleotide nucleosidase: AWC35_16705.
  Riboflavin <=> FMN. FMN + H2O <=> Riboflavin + Orthophosphate (R00548, EC 3.1.3.102, 3.1.3.2). Catalysed by 4-phytase / acid phosphatase: AWC35_02855; FMN hydrolase / 5-amino-6-(5-phospho-D-ribitylamino)uracil phosphatase: AWC35_10655.
  Thiamin diphosphate <=> Thiamin monophosphate. Thiamin diphosphate + H2O <=> Thiamin monophosphate + Orthophosphate (R00615, EC 3.6.1.-). Catalysed by ribosome biogenesis GTPase / thiamine phosphate phosphatase: AWC35_09955.
  Thiamin diphosphate <=> Thiamin triphosphate. Thiamin diphosphate + ADP <=> Thiamin triphosphate + AMP (R11319, EC 2.7.4.3). Catalysed by adenylate kinase: adk.
  Inositol 1-phosphate <=> myo-Inositol. Inositol 1-phosphate + H2O <=> myo-Inositol + Orthophosphate (R01185, EC 3.1.3.25). Catalysed by myo-inositol-1(or 4)-monophosphatase: AWC35_17600, AWC35_18070.
  myo-Inositol <=> 2,4,6/3,5-Pentahydroxycyclohexanone. myo-Inositol + NAD+ <=> 2,4,6/3,5-Pentahydroxycyclohexanone + NADH + H+ (R01183, EC 1.1.1.18). Catalysed by myo-inositol 2-dehydrogenase / D-chiro-inositol 1-dehydrogenase: AWC35_14440, AWC35_19245, AWC35_19270.
  2,4,6/3,5-Pentahydroxycyclohexanone <=> 3D-3,5/4-Trihydroxycyclohexane-1,2-dione. 2,4,6/3,5-Pentahydroxycyclohexanone <=> 3D-3,5/4-Trihydroxycyclohexane-1,2-dione + H2O (R02782, EC 4.2.1.44). Catalysed by inosose dehydratase: AWC35_14470, AWC35_19240.
  3D-3,5/4-Trihydroxycyclohexane-1,2-dione <=> 5-Deoxy-D-glucuronate. 3D-3,5/4-Trihydroxycyclohexane-1,2-dione + H2O <=> 5-Deoxy-D-glucuronate (R08603, EC 3.7.1.22). Catalysed by 3D-(3,5/4)-trihydroxycyclohexane-1,2-dione acylhydrolase (decyclizing): AWC35_14465, AWC35_19265.
  5-Deoxy-D-glucuronate <=> 2-Deoxy-5-keto-D-gluconic acid (R08503, EC 5.3.1.30). Catalysed by 5-deoxy-glucuronate isomerase: AWC35_19225.
  Menaquinone <=> Menaquinol. Menaquinone + H+ + NADH <=> Menaquinol + NAD+ (R02964, EC 1.6.5.2). Catalysed by NAD(P)H dehydrogenase (quinone): AWC35_18135; NAD(P)H dehydrogenase (quinone): AWC35_05830; NAD(P)H dehydrogenase (quinone): AWC35_21195.
  2-Polyprenyl-6-methoxyphenol <=> 2-Polyprenyl-6-methoxy-1,4-benzoquinone. 2-Polyprenyl-6-methoxyphenol + Oxygen <=> 2-Polyprenyl-6-methoxy-1,4-benzoquinone + H2O (R08773, EC 1.14.13.-). Catalysed by 2-octaprenyl-6-methoxyphenol hydroxylase: AWC35_16195.
  2-Polyprenyl-6-methoxy-1,4-benzoquinone <=> 2-Polyprenyl-3-methyl-6-methoxy-1,4-benzoquinone. 2-Polyprenyl-6-methoxy-1,4-benzoquinone + S-Adenosyl-L-methionine <=> 2-Polyprenyl-3-methyl-6-methoxy-1,4-benzoquinone + S-Adenosyl-L-homocysteine (R08774). Catalysed by demethylmenaquinone methyltransferase / 2-methoxy-6-polyprenyl-1,4-benzoquinol methylase: ubiE.
  2-Polyprenyl-3-methyl-6-methoxy-1,4-benzoquinone <=> 2-Polyprenyl-3-methyl-5-hydroxy-6-methoxy-1,4-benzoquinone. 2-Polyprenyl-3-methyl-6-methoxy-1,4-benzoquinone + Reduced acceptor + Oxygen <=> 2-Polyprenyl-3-methyl-5-hydroxy-6-methoxy-1,4-benzoquinone + Acceptor + H2O (R08775, EC 1.14.13.-). Catalysed by 3-demethoxyubiquinol 3-hydroxylase: ubiF.
  Links Ubiquinol and Ubiquinone. 2 Ubiquinol + Oxygen + 4 H+ <=> 2 Ubiquinone + 2 H2O + 4 H+ (R11325, EC 7.1.1.7). Catalysed by cytochrome bd ubiquinol oxidase subunit I: AWC35_05405; cytochrome bd ubiquinol oxidase subunit II: AWC35_05400.
  Links Ubiquinol and Ubiquinone. 2 Ubiquinol + Oxygen + 8 H+ <=> 2 Ubiquinone + 2 H2O + 8 H+ (R11335, EC 7.1.1.3). Catalysed by cytochrome o ubiquinol oxidase subunit II: AWC35_06415; cytochrome o ubiquinol oxidase subunit I: AWC35_06420.
  L-Homocysteine <=> L-Methionine. S-Methyl-L-methionine + L-Homocysteine <=> 2 L-Methionine (R11063, EC 2.1.1.10). Catalysed by homocysteine S-methyltransferase: AWC35_18725.
  meso-2,6-Diaminoheptanedioate <=> UDP-N-acetylmuramoyl-L-alanyl-gamma-D-glutamyl-meso-2,6-diaminopimelate. ATP + UDP-N-acetylmuramoyl-L-alanyl-D-glutamate + meso-2,6-Diaminoheptanedioate <=> ADP + Orthophosphate + UDP-N-acetylmuramoyl-L-alanyl-gamma-D-glutamyl-meso-2,6-diaminopimelate (R02788, EC 6.3.2.13). Catalysed by UDP-N-acetylmuramoyl-L-alanyl-D-glutamate--2,6-diaminopimelate ligase: murE (AWC35_08550).
  UDP-N-acetylmuramoyl-L-alanyl-gamma-D-glutamyl-meso-2,6-diaminopimelate <=> UDP-N-acetylmuramoyl-L-alanyl-D-glutamyl-6-carboxy-L-lysyl-D-alanyl-D-alanine. ATP + UDP-N-acetylmuramoyl-L-alanyl-gamma-D-glutamyl-meso-2,6-diaminopimelate + D-Alanyl-D-alanine <=> ADP + Orthophosphate + UDP-N-acetylmuramoyl-L-alanyl-D-glutamyl-6-carboxy-L-lysyl-D-alanyl-D-alanine (R04617, EC 6.3.2.10). Catalysed by UDP-N-acetylmuramoyl-tripeptide--D-alanyl-D-alanine ligase: murF (AWC35_08545).
  UDP-N-acetylmuramoyl-L-alanyl-D-glutamyl-6-carboxy-L-lysyl-D-alanyl-D-alanine <=> Undecaprenyl-diphospho-N-acetylmuramoyl-L-alanyl-D-glutamyl-meso-2,6-diaminopimeloyl-D-alanyl-D-alanine. UDP-N-acetylmuramoyl-L-alanyl-D-glutamyl-6-carboxy-L-lysyl-D-alanyl-D-alanine + di-trans,poly-cis-Undecaprenyl phosphate <=> UMP + Undecaprenyl-diphospho-N-acetylmuramoyl-L-alanyl-D-glutamyl-meso-2,6-diaminopimeloyl-D-alanyl-D-alanine (R05630, EC 2.7.8.13). Catalysed by phospho-N-acetylmuramoyl-pentapeptide-transferase: mraY (AWC35_08540).
  Undecaprenyl-diphospho-N-acetylmuramoyl-L-alanyl-D-glutamyl-meso-2,6-diaminopimeloyl-D-alanyl-D-alanine <=> Undecaprenyl-diphospho-N-acetylmuramoyl-(N-acetylglucosamine)-L-alanyl-D-glutamyl-meso-2,6-diaminopimeloyl-D-alanyl-D-alanine. Undecaprenyl-diphospho-N-acetylmuramoyl-L-alanyl-D-glutamyl-meso-2,6-diaminopimeloyl-D-alanyl-D-alanine + UDP-N-acetyl-alpha-D-glucosamine <=> Undecaprenyl-diphospho-N-acetylmuramoyl-(N-acetylglucosamine)-L-alanyl-D-glutamyl-meso-2,6-diaminopimeloyl-D-alanyl-D-alanine + UDP (R05032, EC 2.4.1.227). Catalysed by UDP-N-acetylglucosamine--N-acetylmuramyl-(pentapeptide) pyrophosphoryl-undecaprenol N-acetylglucosamine transferase: murG (AWC35_08525).
  UDP-glucose <=> D-Glucose 1-phosphate. UDP-glucose + H2O <=> UMP + D-Glucose 1-phosphate (R00287, EC 3.6.1.9). Catalysed by nucleoside triphosphate diphosphatase: mazG.
  Sucrose <=> D-Glucose + D-Fructose. Sucrose + H2O <=> D-Fructose + D-Glucose (R00801, EC 3.2.1.10, 3.2.1.20, 3.2.1.26). Catalysed by oligo-1,6-glucosidase: AWC35_02130, AWC35_18230; alpha-glucosidase: AWC35_00610, AWC35_06555, AWC35_09775; beta-fructofuranosidase: AWC35_15465, AWC35_22665.
  D-Glucose <=> Sucrose. D-Glucose + Levan <=> Sucrose + Levan (R05140, EC 2.4.1.10). Catalysed by levansucrase: AWC35_15285.
  alpha,alpha'-Trehalose 6-phosphate <=> D-Glucose. H2O + alpha,alpha'-Trehalose 6-phosphate <=> D-Glucose + D-Glucose 6-phosphate (R00837, EC 3.2.1.93). Catalysed by trehalose-6-phosphate hydrolase: AWC35_13970.
  UDP-glucose <=> Cellulose. UDP-glucose + Cellulose <=> UDP + Cellulose (R02889, EC 2.4.1.12). Catalysed by cellulose synthase (UDP-forming): bcsA (AWC35_10840), AWC35_17175.
  Cellobiose <=> D-Glucose. Cellobiose + H2O <=> 2 D-Glucose (R00306, EC 3.2.1.21). Catalysed by beta-glucosidase: AWC35_04935, AWC35_23970.
  Cellodextrin <=> Cellobiose. Cellodextrin + (n-2) H2O <=> (n-2) D-Glucose + Cellobiose (R02887, EC 3.2.1.21). Catalysed by beta-glucosidase: AWC35_04935, AWC35_23970.
  beta-D-Glucoside <=> D-Glucose. beta-D-Glucoside + H2O <=> D-Glucose + ROH (R03527, EC 3.2.1.21). Catalysed by beta-glucosidase: AWC35_04935, AWC35_23970.
  D-Glucuronolactone <=> D-Glucarate. D-Glucuronolactone + NAD+ + 2 H2O <=> D-Glucarate + NADH + H+ (R02957, EC 1.2.1.3). Catalysed by aldehyde dehydrogenase (NAD+): AWC35_03900, AWC35_08235.
  5-Dehydro-4-deoxy-D-glucarate <=> 2-Hydroxy-3-oxopropanoate. 5-Dehydro-4-deoxy-D-glucarate <=> Pyruvate + 2-Hydroxy-3-oxopropanoate (R02754, EC 4.1.2.20). Catalysed by 2-dehydro-3-deoxyglucarate aldolase: AWC35_02245, AWC35_22935.
  L-Gulonate <=> D-Fructuronate. L-Gulonate + NAD+ <=> D-Fructuronate + NADH + H+ (R10848, EC 1.1.1.380). Catalysed by L-gulonate 5-dehydrogenase: AWC35_18345.
  L-Xylulose <=> L-Xylulose 1-phosphate. ATP + L-Xylulose <=> ADP + L-Xylulose 1-phosphate (R01902, EC 2.7.1.5). Catalysed by rhamnulokinase: AWC35_13645.
  L-Xylulose 1-phosphate <=> Glycolaldehyde. L-Xylulose 1-phosphate <=> Glycerone phosphate + Glycolaldehyde (R01785, EC 4.1.2.19). Catalysed by rhamnulose-1-phosphate aldolase: AWC35_13635.
  L-Arabinose <=> L-Ribulose (R01761, EC 5.3.1.4). Catalysed by L-arabinose isomerase: AWC35_05660.
  O-Succinyl-L-homoserine <=> 2-Oxobutanoate. O-Succinyl-L-homoserine + H2O <=> 2-Oxobutanoate + Succinate + Ammonia (R00999, EC 2.5.1.48). Catalysed by cystathionine gamma-synthase: AWC35_12185.
  O-Succinyl-L-homoserine <=> L-Homocysteine. O-Succinyl-L-homoserine + Hydrogen sulfide <=> L-Homocysteine + Succinate (R01288, EC 2.5.1.48). Catalysed by cystathionine gamma-synthase: AWC35_12185.
  Indolepyruvate <=> Indole-3-acetaldehyde. Indolepyruvate <=> Indole-3-acetaldehyde + CO2 (R01974, EC 4.1.1.74). Catalysed by indolepyruvate decarboxylase: AWC35_19130.
  Indole-3-acetaldehyde <=> Indole-3-acetate. Indole-3-acetaldehyde + NAD+ + H2O <=> Indole-3-acetate + NADH + H+ (R02678, EC 1.2.1.3). Catalysed by aldehyde dehydrogenase (NAD+): AWC35_03900, AWC35_08235.
  (Indol-3-yl)acetamide <=> 3-Indoleacetonitrile. (Indol-3-yl)acetamide <=> 3-Indoleacetonitrile + H2O (R04020, EC 4.2.1.84). Catalysed by nitrile hydratase subunit alpha: AWC35_06775.
  3-Indoleacetonitrile <=> Indole-3-acetate. 3-Indoleacetonitrile + 2 H2O <=> Indole-3-acetate + Ammonia (R03093, EC 3.5.5.1). Catalysed by nitrilase: AWC35_03495, AWC35_07540, AWC35_21755.
  3-Hydroxyanthranilate <=> Cinnavalininate. 2 3-Hydroxyanthranilate + 4 Oxygen <=> Cinnavalininate + 2 Superoxide + 2 Hydrogen peroxide + 2 H+ (R02670, EC 1.11.1.21, 1.11.1.6). Catalysed by catalase: AWC35_19860; catalase-peroxidase: AWC35_23765.
  Nicotinate D-ribonucleotide <=> Nicotinate. Nicotinate D-ribonucleotide + Diphosphate + ADP + Orthophosphate <=> Nicotinate + 5-Phospho-alpha-D-ribose 1-diphosphate + ATP + H2O + H+ (R01724, EC 6.3.4.21). Catalysed by nicotinate phosphoribosyltransferase: AWC35_20305.
  Nicotinate <=> Nicotinamide. Nicotinamide + H2O <=> Nicotinate + Ammonia (R01268, EC 3.5.1.19). Catalysed by nicotinamidase/pyrazinamidase: AWC35_00135.
  Nicotinate D-ribonucleotide <=> Deamino-NAD+. Deamino-NAD+ + H2O <=> AMP + Nicotinate D-ribonucleotide (R03004, EC 3.6.1.22, 3.6.1.9). Catalysed by NAD+ diphosphatase: nudC (AWC35_10040); nucleoside triphosphate diphosphatase: mazG.
  Nicotinate D-ribonucleotide <=> Nicotinate D-ribonucleoside. Nicotinate D-ribonucleotide + H2O <=> Nicotinate D-ribonucleoside + Orthophosphate (R03346, EC 3.1.3.5). Catalysed by 5'-nucleotidase: AWC35_05575; 5'/3'-nucleotidase: surE; 5'-nucleotidase / UDP-sugar diphosphatase: ushA.
  Nicotinate D-ribonucleoside <=> Nicotinate. Nicotinate D-ribonucleoside + Orthophosphate <=> Nicotinate + alpha-D-Ribose 1-phosphate + H+ (R02295, EC 2.4.2.1). Catalysed by purine-nucleoside phosphorylase: deoD.
  NAD+ <=> NADP+. ATP + NAD+ <=> ADP + NADP+ (R00104, EC 2.7.1.23). Catalysed by NAD+ kinase: ppnK (AWC35_17370).
  NAD+ <=> NADP+. NADPH + NAD+ <=> NADP+ + NADH (R00112, EC 1.6.1.1). Catalysed by NAD(P) transhydrogenase: AWC35_12250.
  NAD+ <=> Nicotinamide. NAD+ + Histone N6-acetyl-L-lysine + H2O <=> Nicotinamide + Histone-L-lysine + O-Acetyl-ADP-ribose + H+ (R10633, EC 2.3.1.286). Catalysed by NAD-dependent protein deacetylase/lipoamidase: AWC35_00930.
  NAD+ <=> Nicotinamide. NAD+ + Protein N6-acetyl-L-lysine + H2O <=> Nicotinamide + Protein lysine + O-Acetyl-ADP-ribose + H+ (R10634, EC 2.3.1.286). Catalysed by NAD-dependent protein deacetylase/lipoamidase: AWC35_00930.
  NAD+ <=> NADP+. NADPH + NAD+ + H+ <=> NADP+ + NADH + H+ (R13176, EC 7.1.1.1). Catalysed by proton-translocating NAD(P)+ transhydrogenase subunit alpha: pntA (AWC35_24095); proton-translocating NAD(P)+ transhydrogenase subunit beta: pntB (AWC35_24090).
  dGDP <=> dGTP. dGTP + Pyruvate <=> dGDP + Phosphoenolpyruvate (R01858, EC 2.7.1.40). Catalysed by pyruvate kinase: AWC35_00415, AWC35_23115.
  dGDP <=> dGMP. ATP + dGMP <=> ADP + dGDP (R02090, EC 2.7.4.8). Catalysed by guanylate kinase: AWC35_11720.
  dCDP <=> dCMP. ATP + dCMP <=> ADP + dCDP (R01665, EC 2.7.4.25). Catalysed by CMP/dCMP kinase: AWC35_20190.
  2-(alpha-D-Mannosyl)-3-phosphoglycerate <=> 2-O-(alpha-D-Mannosyl)-D-glycerate. 2-(alpha-D-Mannosyl)-3-phosphoglycerate + H2O <=> 2-O-(alpha-D-Mannosyl)-D-glycerate + Orthophosphate (R05790, EC 3.1.3.70). Catalysed by mannosyl-3-phosphoglycerate phosphatase: AWC35_23985.
  L-Alanine <=> D-Alanine (R00401, EC 5.1.1.1). Catalysed by alanine racemase: AWC35_00300, alr (AWC35_13620).
  Formate <=> CO2. Formate + NAD+ <=> H+ + CO2 + NADH (R00519, EC 1.17.1.9). Catalysed by formate dehydrogenase: AWC35_20595.
  4-Guanidinobutanoate <=> 4-Aminobutanoate. 4-Guanidinobutanoate + H2O <=> 4-Aminobutanoate + Urea (R01990, EC 3.5.3.7). Catalysed by guanidinobutyrase: AWC35_19045.
  L-Arginine <=> D-Arginine (R00567, EC 5.1.1.10). Catalysed by amino-acid racemase: AWC35_19145; amino-acid racemase: AWC35_02940.
  D-Arginine <=> 5-Guanidino-2-oxopentanoate. D-Arginine + 2-Oxo acid <=> 5-Guanidino-2-oxopentanoate + D-Amino acid (R02924, EC 2.6.1.21). Catalysed by D-alanine transaminase: AWC35_20870, AWC35_21325.
  Indole <=> L-Tryptophan. L-Serine + Indole <=> L-Tryptophan + H2O (R00674, EC 4.2.1.20). Catalysed by tryptophan synthase alpha chain: AWC35_24465; tryptophan synthase beta chain: AWC35_24460.
  3-Dehydroshikimate <=> Shikimate. Shikimate + PQQ <=> 3-Dehydroshikimate + PQQH2 (R02415, EC 1.1.5.8). Catalysed by quinate dehydrogenase (quinone): AWC35_09940, AWC35_22055.
  Pyridoxal phosphate <=> Pyridoxamine phosphate. Pyridoxamine phosphate + H2O + Oxygen <=> Pyridoxal phosphate + Ammonia + Hydrogen peroxide (R00277, EC 1.4.3.5). Catalysed by pyridoxamine 5'-phosphate oxidase: AWC35_23305.
  Pyridoxamine phosphate <=> Pyridoxamine. ATP + Pyridoxamine <=> ADP + Pyridoxamine phosphate (R02493, EC 2.7.1.35). Catalysed by pyridoxine kinase: AWC35_24030.
  D-Glucono-1,5-lactone <=> D-Glucose. D-Glucose + Quinone <=> D-Glucono-1,5-lactone + Hydroquinone (R00305, EC 1.1.5.9). Catalysed by glucose dehydrogenase: AWC35_21125.
  D-Glucono-1,5-lactone <=> D-Glucose. D-Glucose + Ubiquinone <=> D-Glucono-1,5-lactone + Ubiquinol (R06620, EC 1.1.5.2). Catalysed by quinoprotein glucose dehydrogenase: AWC35_03905.
  D-Gluconic acid <=> 6-Phospho-D-gluconate. ATP + D-Gluconic acid <=> ADP + 6-Phospho-D-gluconate (R01737, EC 2.7.1.12). Catalysed by gluconokinase: idnK (AWC35_07345), idnK (AWC35_12590), gntK (AWC35_13430).
